One subsystem of Escherichia coli str. K-12 substr. MG1655 merged with RP_model_1_1 (brsynth/rptools), a genome-scale metabolic model of Escherichia coli K-12: 5 reactions and 5 genes.
The model file names no subsystems; reactions are grouped by the subsystem or pathway that their identifiers have in BiGG, VMH, KEGG or MetaCyc, so a group may be only a fragment of its pathway.

1. R42D0EFCB, EC 1.1.1.94
   H(+) + NADPH + dihydroxyacetone phosphate <-> NADP(+) + sn-glycerol 3-phosphate  (cytoplasm)
   Genes: GPDA_ECOLI

2. R7B66ACDC, EC 2.8.1.1
   hydrogen cyanide + thiosulfate -> 2 H(+) + sulfite + thiocyanate  (periplasmic space)
   Genes: PSPE_ECOLI

3. R923AD9F1, EC 2.7.1.30
   ATP + glycerol -> H(+) + sn-glycerol 3-phosphate + ADP  (cytoplasm)
   Genes: GLPK_ECOLI

4. RA6043DA1, EC 2.8.1.1
   hydrogen cyanide + thiosulfate -> 2 H(+) + sulfite + thiocyanate  (cytoplasm)
   Genes: GLPE_ECOLI

5. RF8D2DD68, EC 1.1.1.6
   NAD(+) + glycerol -> H(+) + NADH + dihydroxyacetone  (cytoplasm)
   Genes: GLDA_ECOLI

Subsystem: seed:Glycerol and Glycerol-3-phosphate Uptake and Utilization/Glycerophosphoethanolamine to GlyceroneP and Ethanolamine